AGORA2 Enterococcus faecalis UAA904: Lysine metabolism
Organism: Enterococcus faecalis UAA904
7 reactions and 6 genes.

reaction | equation | compartment | EC | gene rule | PMID
4-hydroxy-tetrahydrodipicolinate synthase | L-Aspartate 4-semialdehyde + Pyruvate ⇌ 4-hydroxy-tetrahydrodipicolinate + Water + proton | cytosol | - | 1157373.3.1153.peg | -
4-hydroxy-tetrahydrodipicolinate reductase | 4-hydroxy-tetrahydrodipicolinate + proton + Nicotinamide adenine dinucleotide - reduced ⇌ Water + Nicotinamide adenine dinucleotide + 2,3,4,5-Tetrahydrodipicolinate | cytosol | - | 1157373.3.1448.peg | -
L,L-diaminopimelate aminotransferase (irreversible) | L-glutamate + Water + proton + 2,3,4,5-Tetrahydrodipicolinate → LL-2,6-Diaminoheptanedioate + 2-Oxoglutarate | cytosol | - | 1157373.3.1103.peg | -
diaminopimelate epimerase | LL-2,6-Diaminoheptanedioate ⇌ meso-2,6-Diaminoheptanedioate | cytosol | 5.1.1.7 | SCM_RS05400 | -
Acetyl-L,L-diaminopimelate aminotransferase | 2-Oxoglutarate + N6-Acetyl-LL-2,6-diaminoheptanedioate ⇌ N Acetyl L 2 amino 6 oxopimelate + L-glutamate | cytosol | 2.6.1.- | 1157373.3.1104.peg | -
N-acetyl-L,L-diaminopimelate deacetylase irreversible | Water + N6-Acetyl-LL-2,6-diaminoheptanedioate → LL-2,6-Diaminoheptanedioate + Acetate | cytosol | - | 1157373.3.401_17.peg | -
lysine decarboxylase | proton + L-lysine → 1,5-Diaminopentane + Carbon dioxide | cytosol | 4.1.1.18 | - | -